Clostridium difficile 630 (csbl/Jenior_CdifficileGENRE_2021): Carbon fixation in photosynthetic organisms
Organism: Clostridioides difficile 630
3 reactions and 7 genes.
The model file names no subsystems; reactions are grouped by the subsystem or pathway that their identifiers have in BiGG, VMH, KEGG or MetaCyc, so a group may be only a fragment of its pathway.

- Glycerone-phosphate + D-Erythrose4-phosphate -> Sedoheptulose 1,7-bisphosphate in the cytosol. Sedoheptulose 1,7-bisphosphate D-glyceraldehyde-3-phosphate-lyase (EC 4.1.2.-, 4.1.2.13), encoded by 272563.8.peg.423.
- H2O + Sedoheptulose 1,7-bisphosphate -> Phosphate + Sedoheptulose7-phosphate in the cytosol. Sedoheptulose 1,7-bisphosphate 1-phosphohydrolase (EC 3.1.3.11, 3.1.3.37), encoded by 272563.8.peg.2306 or 272563.8.peg.774.
- D-Xylulose5-phosphate + D-Erythrose4-phosphate -> D-fructose-6-phosphate + Glyceraldehyde3-phosphate in the cytosol. D-Fructose 6-phosphate:D-glyceraldehyde-3-phosphate glycolaldehyde transferase (EC 2.2.1.1), encoded by (272563.8.peg.3625 or 272563.8.peg.2439) and (272563.8.peg.2438 or 272563.8.peg.3624).

Genes: 272563.8.peg.423, 272563.8.peg.2306, 272563.8.peg.774, 272563.8.peg.3625, 272563.8.peg.2439, 272563.8.peg.2438, 272563.8.peg.3624